1_base (AuReMe/MeneVal): (5Z)-dodecenoate biosynthesis I
Organism: an organism or community that the file does not name
5 reactions and 6 genes.

reaction | equation | compartment | EC | gene rule | PMID
3-hydroxydecanoyl-[acyl-carrier-protein] dehydratase | a (3R)-3-hydroxydecanoyl-[acp] → a (2E)-dec-2-enoyl-[acp] + H2O | cytosol | - | c1090 | -
FabM | a (2E)-dec-2-enoyl-[acp] ⇌ a (3Z)-dec-3-enoyl-[acp] | cytosol | - | c1090 | -
RXN0-2141 | a (3Z)-dec-3-enoyl-[acp] + a malonyl-[acp] + H+ → a (5Z)-3-oxododec-5-enoyl-[acp] + a soluble [acyl-carrier protein] + CO2 | cytosol | - | (c1365) or (c1360) or (c2869) | -
RXN0-2144 | a (3R,5Z)-3-hydroxydodec-5-enoyl-[acp] → H2O + a (2E,5Z)-dodeca-3,5-dienoyl-[acp] | cytosol | - | (c1090) or (c0217) | -
RXN0-2145 | a (2E,5Z)-dodeca-3,5-dienoyl-[acp] + NADH + H+ → NAD+ + a (5Z)-dodec-5-enoyl-[acp] | cytosol | - | c1759 | -